LrGG_Model (egreen18/LrGG_GEM): Central Metabolism
Organism: an organism or community that the file does not name
4 reactions and 4 genes.
The model file names no subsystems; reactions are grouped by the subsystem or pathway that their identifiers have in BiGG, VMH, KEGG or MetaCyc, so a group may be only a fragment of its pathway.

reaction | equation | compartment | EC | gene rule | PMID
R_GHBDHy: Gamma-hydroxybutyrate dehydrogenase (NADPH) | H+ + NADPH + Succinic semialdehyde ⇌ NADP+ + Gamma-hydroxybutyrate | cytosol | 1.1.1.-, 1.1.1. | lcl_NC_013198_1_prot_WP_014570220_1_2805 | -
R_IBTMr: Isobutyryl-CoA mutase | Butanoyl-CoA ⇌ Isobutyryl-CoA | cytosol | 5.4.99.13 | - | -
R_INS2D: Inositol 2-dehydrogenase | NAD+ + Myo-Inositol → H+ + NADH + 2-Inosose | cytosol | 1.1.1.18 | lcl_NC_013198_1_prot_WP_005685335_1_271 or lcl_NC_013198_1_prot_WP_014569505_1_1110 | -
R_PPDK: Pyruvate,phosphate dikinase. | ATP + Phosphate + Pyruvate → H+ + AMP + Diphosphate + Phosphoenolpyruvate | cytosol | 2.7.9.1 | lcl_NC_013198_1_prot_WP_014570052_1_2290 | -

Genes: lcl_NC_013198_1_prot_WP_014570220_1_2805, lcl_NC_013198_1_prot_WP_005685335_1_271, lcl_NC_013198_1_prot_WP_014569505_1_1110, lcl_NC_013198_1_prot_WP_014570052_1_2290